# Cardiolipin Biosynthesis CL(18:0/22:6(4Z,7Z,10Z,13Z,16Z,19Z)/18:1(11Z)/18:1(11Z)) (SMP0028385, PW029262)

Organism: Homo sapiens
Category: Metabolic

## Summary
Cardiolipin (CL) is an important component of the inner mitochondrial membrane where it constitutes about 20% of the total lipid composition. It is essential for the optimal function of numerous enzymes that are involved in mitochondrial energy metabolism. (Wikipedia) Cardiolipin biosynthesis occurs mainly in the mitochondria, but there also exists an alternative synthesis route for CDP-diacylglycerol that takes place in the endoplasmic reticulum. This second route may supplement this pathway. All membrane-localized enzymes are coloured dark green in the image. First, dihydroxyacetone phosphate (or glycerone phosphate) from glycolysis is used by the cytosolic enzyme glycerol-3-phosphate dehydrogenase [NAD(+)] to synthesize sn-glycerol 3-phosphate. Second, the mitochondrial outer membrane enzyme glycerol-3-phosphate acyltransferase esterifies an acyl-group to the sn-1 position of sn-glycerol 3-phosphate to form 1-acyl-sn-glycerol 3-phosphate (lysophosphatidic acid or LPA). Third, the enzyme 1-acyl-sn-glycerol-3-phosphate acyltransferase converts LPA into phosphatidic acid (PA or 1,2-diacyl-sn-glycerol 3-phosphate) by esterifying an acyl-group to the sn-2 position of the glycerol backbone. PA is then transferred to the inner mitochondrial membrane to continue cardiolipin synthesis. Fourth, magnesium-dependent phosphatidate cytidylyltransferase catalyzes the conversion of PA into CDP-diacylglycerol. Fifth, CDP-diacylglycerol--glycerol-3-phosphate 3-phosphatidyltransferase synthesizes phosphatidylglycerophosphate (PGP). Sixth, phosphatidylglycerophosphatase and protein-tyrosine phosphatase dephosphorylates PGP to form phosphatidylglycerol (PG). Last, cardiolipin synthase catalyzes the synthesis of cardiolipin by transferring a phosphatidyl group from a second CDP-diacylglycerol to PG. It requires a divalent metal cation cofactor.

## Reactions and transport
1. NADH + Dihydroxyacetone phosphate + Hydrogen Ion => NAD + Glycerol 3-phosphate; enzyme: Glycerol-3-phosphate dehydrogenase [NAD(+)], cytoplasmic (GPD1)
2. Stearoyl-CoA + Glycerol 3-phosphate => Coenzyme A + LPA(18:0/0:0); enzyme: Glycerol-3-phosphate acyltransferase 1, mitochondrial (GPAM)
3. Docosahexaenoyl-CoA + LPA(18:0/0:0) => Coenzyme A + PA(18:0/22:6(4Z,7Z,10Z,13Z,16Z,19Z)); enzyme: 1-acyl-sn-glycerol-3-phosphate acyltransferase epsilon (AGPAT5)
4. Cytidine triphosphate + PA(18:0/22:6(4Z,7Z,10Z,13Z,16Z,19Z)) => CDP-DG(18:0/22:6(4Z,7Z,10Z,13Z,16Z,19Z)) + Pyrophosphate; enzyme: Phosphatidate cytidylyltransferase 2 (CDS2); EC 2.7.7.41
5. CDP-DG(18:0/22:6(4Z,7Z,10Z,13Z,16Z,19Z)) + Glycerol 3-phosphate => Cytidine monophosphate + PGP(18:0/22:6(4Z,7Z,10Z,13Z,16Z,19Z)); enzyme: CDP-diacylglycerol--glycerol-3-phosphate 3-phosphatidyltransferase, mitochondrial (PGS1); EC 2.7.8.5
6. Water + PGP(18:0/22:6(4Z,7Z,10Z,13Z,16Z,19Z)) => PG(18:0/22:6(4Z,7Z,10Z,13Z,16Z,19Z)) + Phosphate; enzyme: Phosphatidylglycerophosphatase and protein-tyrosine phosphatase 1 (PTPMT1)
7. PG(18:0/22:6(4Z,7Z,10Z,13Z,16Z,19Z)) + CDP-DG(18:1(11Z)/18:1(11Z)) => Cytidine monophosphate + CL(18:0/22:6(4Z,7Z,10Z,13Z,16Z,19Z)/18:1(11Z)/18:1(11Z)); enzyme: Cardiolipin synthase (CRLS1)

## Linked pathways
Glycolysis via Dihydroxyacetone phosphate

## Proteins
Phosphatidate cytidylyltransferase 2 (CDS2, O95674); Cardiolipin synthase (CRLS1, Q9UJA2); CDP-diacylglycerol--glycerol-3-phosphate 3-phosphatidyltransferase, mitochondrial (PGS1, Q32NB8); Glycerol-3-phosphate acyltransferase 1, mitochondrial (GPAM, Q9HCL2); Glycerol-3-phosphate dehydrogenase [NAD(+)], cytoplasmic (GPD1, P21695); Phosphatidylglycerophosphatase and protein-tyrosine phosphatase 1 (PTPMT1, Q8WUK0); 1-acyl-sn-glycerol-3-phosphate acyltransferase epsilon (AGPAT5, Q9NUQ2)

## Metabolites
CDP-DG(18:0/22:6(4Z,7Z,10Z,13Z,16Z,19Z)); CDP-DG(18:1(11Z)/18:1(11Z)); CL(18:0/22:6(4Z,7Z,10Z,13Z,16Z,19Z)/18:1(11Z)/18:1(11Z)); Coenzyme A; Cytidine monophosphate; Cytidine triphosphate; Dihydroxyacetone phosphate; Docosahexaenoyl-CoA; Glycerol 3-phosphate; Hydrogen Ion; LPA(18:0/0:0); NAD; NADH; PA(18:0/22:6(4Z,7Z,10Z,13Z,16Z,19Z)); PG(18:0/22:6(4Z,7Z,10Z,13Z,16Z,19Z)); PGP(18:0/22:6(4Z,7Z,10Z,13Z,16Z,19Z)); Phosphate; Pyrophosphate; Stearoyl-CoA; Water

## References
PMID 16678169, PMID 21173190, PMID 22409430, PMID 18238778, PMID 16460752, PMID 24549054, PMID 7772607, PMID 14702039, PMID 17974005